GCF_900478325.1 (allons42/eBiota): Transport, Inner Membrane (part 1 of 2)
Organism: an organism or community that the file does not name
190 reactions and 77 genes.
The model file names no subsystems; reactions are grouped by the subsystem or pathway that their identifiers have in BiGG, VMH, KEGG or MetaCyc, so a group may be only a fragment of its pathway.

- 1,2-Diacyl-sn-glycerol (didodecanoyl, n-C12:0) [periplasm] -> 1,2-Diacyl-sn-glycerol (didodecanoyl, n-C12:0) [cytosol]. 1,2 diacylglycerol transport via flipping (periplasm to cytoplasm, n-C12:0), no gene assigned.
- 1,2-Diacyl-sn-glycerol (ditetradecanoyl, n-C14:0) [periplasm] -> 1,2-Diacyl-sn-glycerol (ditetradecanoyl, n-C14:0) [cytosol]. 1,2 diacylglycerol transport via flipping (periplasm to cytoplasm, n-C14:0), no gene assigned.
- 1,2-Diacyl-sn-glycerol (ditetradec-7-enoyl, n-C14:1) [periplasm] -> 1,2-Diacyl-sn-glycerol (ditetradec-7-enoyl, n-C14:1) [cytosol]. 1,2 diacylglycerol transport via flipping (periplasm to cytoplasm, n-C14:1), no gene assigned.
- 1,2-Diacyl-sn-glycerol (dihexadecanoyl, n-C16:0) [periplasm] -> 1,2-Diacyl-sn-glycerol (dihexadecanoyl, n-C16:0) [cytosol]. 1,2 diacylglycerol transport via flipping (periplasm to cytoplasm, n-C16:0), no gene assigned.
- 1,2-Diacyl-sn-glycerol (dihexadec-9-enoyl, n-C16:1) [periplasm] -> 1,2-Diacyl-sn-glycerol (dihexadec-9-enoyl, n-C16:1) [cytosol]. 1,2 diacylglycerol transport via flipping (periplasm to cytoplasm, n-C16:1), no gene assigned.
- 1,2-Diacyl-sn-glycerol (dioctadecanoyl, n-C18:0) [periplasm] -> 1,2-Diacyl-sn-glycerol (dioctadecanoyl, n-C18:0) [cytosol]. 1,2 diacylglycerol transport via flipping (periplasm to cytoplasm, n-C18:0), no gene assigned.
- 1,2-Diacyl-sn-glycerol (dioctadec-11-enoyl, n-C18:1) [periplasm] -> 1,2-Diacyl-sn-glycerol (dioctadec-11-enoyl, n-C18:1) [cytosol]. 1,2 diacylglycerol transport via flipping (periplasm to cytoplasm, n-C18:1), no gene assigned.
- (R)-Propane-1,2-diol [periplasm] <-> (R)-Propane-1,2-diol [cytosol]. (R)-Propane-1,2-diol facilitated transport (periplasm), no gene assigned.
- 2-Acyl-sn-glycero-3-phosphoethanolamine (n-C12:0) [periplasm] -> 2-Acyl-sn-glycero-3-phosphoethanolamine (n-C12:0) [cytosol]. 2-Acyl-sn-glycero-3-phosphoethanolamine (n-C12:0) transporter via facilitated diffusion (periplasm), no gene assigned.
- 2-Acyl-sn-glycero-3-phosphoethanolamine (n-C14:0) [periplasm] -> 2-Acyl-sn-glycero-3-phosphoethanolamine (n-C14:0) [cytosol]. 2-Acyl-sn-glycero-3-phosphoethanolamine (n-C14:0) transporter via facilitated diffusion (periplasm), no gene assigned.
- 2-Acyl-sn-glycero-3-phosphoethanolamine (n-C14:1) [periplasm] -> 2-Acyl-sn-glycero-3-phosphoethanolamine (n-C14:1) [cytosol]. 2-Acyl-sn-glycero-3-phosphoethanolamine (n-C14:1) transporter via facilitated diffusion (periplasm), no gene assigned.
- 2-Acyl-sn-glycero-3-phosphoethanolamine (n-C16:0) [periplasm] -> 2-Acyl-sn-glycero-3-phosphoethanolamine (n-C16:0) [cytosol]. 2-Acyl-sn-glycero-3-phosphoethanolamine (n-C16:0) transporter via facilitated diffusion (periplasm), no gene assigned.
- 2-Acyl-sn-glycero-3-phosphoethanolamine (n-C18:0) [periplasm] -> 2-Acyl-sn-glycero-3-phosphoethanolamine (n-C18:0) [cytosol]. 2-Acyl-sn-glycero-3-phosphoethanolamine (n-C18:0) transporter via facilitated diffusion (periplasm), no gene assigned.
- 2-Acyl-sn-glycero-3-phosphoglycerol (n-C12:0) [periplasm] -> 2-Acyl-sn-glycero-3-phosphoglycerol (n-C12:0) [cytosol]. 2-Acyl-sn-glycero-3-phosphoglycerol (n-C12:0) transporter via facilitated diffusion (periplasm), no gene assigned.
- 2-Acyl-sn-glycero-3-phosphoglycerol (n-C14:0) [periplasm] -> 2-Acyl-sn-glycero-3-phosphoglycerol (n-C14:0) [cytosol]. 2-Acyl-sn-glycero-3-phosphoglycerol (n-C14:0) transporter via facilitated diffusion (periplasm), no gene assigned.
- 2-Acyl-sn-glycero-3-phosphoglycerol (n-C14:1) [periplasm] -> 2-Acyl-sn-glycero-3-phosphoglycerol (n-C14:1) [cytosol]. 2-Acyl-sn-glycero-3-phosphoglycerol (n-C14:1) transporter via facilitated diffusion (periplasm), no gene assigned.
- 2-Acyl-sn-glycero-3-phosphoglycerol (n-C16:0) [periplasm] -> 2-Acyl-sn-glycero-3-phosphoglycerol (n-C16:0) [cytosol]. 2-Acyl-sn-glycero-3-phosphoglycerol (n-C16:0) transporter via facilitated diffusion (periplasm), no gene assigned.
- 2-Acyl-sn-glycero-3-phosphoglycerol (n-C16:1) [periplasm] -> 2-Acyl-sn-glycero-3-phosphoglycerol (n-C16:1) [cytosol]. 2-Acyl-sn-glycero-3-phosphoglycerol (n-C16:1) transporter via facilitated diffusion (periplasm), no gene assigned.
- 2-Acyl-sn-glycero-3-phosphoglycerol (n-C18:0) [periplasm] -> 2-Acyl-sn-glycero-3-phosphoglycerol (n-C18:0) [cytosol]. 2-Acyl-sn-glycero-3-phosphoglycerol (n-C18:0) transporter via facilitated diffusion (periplasm), no gene assigned.
- 2-Acyl-sn-glycero-3-phosphoglycerol (n-C18:1) [periplasm] -> 2-Acyl-sn-glycero-3-phosphoglycerol (n-C18:1) [cytosol]. 2-Acyl-sn-glycero-3-phosphoglycerol (n-C18:1) transporter via facilitated diffusion (periplasm), no gene assigned.
- H+ [periplasm] + 3,4-Dihydroxybenzoate [periplasm] <-> H+ [cytosol] + 3,4-Dihydroxybenzoate [cytosol]. 3,4DHBZ1t LPAREN pp RPAREN, no gene assigned.
- 3-Hydroxypropanoate [cytosol] + H+ [cytosol] -> 3-Hydroxypropanoate [periplasm] + H+ [periplasm]. 3-hydroxypropionate transport via proton symport (periplasm), no gene assigned.
- H+ [periplasm] + 3-Oxoadipate [periplasm] <-> H+ [cytosol] + 3-Oxoadipate [cytosol]. 3OXOADPt LPAREN pp RPAREN, no gene assigned.
- H+ [periplasm] + 4-Hydroxyphenylacetate [periplasm] -> H+ [cytosol] + 4-Hydroxyphenylacetate [cytosol]. 4 hydroxyphenylacetate transport in via proton symport periplasm, encoded by WP_005659812.1.
- H+ [periplasm] + 4-Hydroxy-L-threonine [periplasm] <-> 4-Hydroxy-L-threonine [cytosol] + H+ [cytosol]. 4-hydroxy-L-threonine transport, no gene assigned.
- Acetoacetate [periplasm] + H+ [periplasm] <-> Acetoacetate [cytosol] + H+ [cytosol]. Acetoacetate transport via proton symport  (periplasm), encoded by WP_015701857.1.
- Acetaldehyde [periplasm] <-> Acetaldehyde [cytosol]. Acetaldehyde reversible transport (periplasm), spontaneous (no gene).
- Phosphoenolpyruvate [cytosol] + N-Acetyl-D-glucosamine [periplasm] -> N-Acetyl-D-glucosamine 6-phosphate [cytosol] + Pyruvate [cytosol]. N-Acetyl-D-glucosamine transport via PEP:Pyr PTS  (periplasm), encoded by WP_011961859.1 or (WP_005654343.1 and WP_011961859.1) or (WP_005664896.1 and WP_011961859.1) or (WP_005654343.1 and WP_005664896.1 and WP_011961859.1).
- Phosphoenolpyruvate [cytosol] + N-Acetyl-D-mannosamine [periplasm] -> N-Acetyl-D-mannosamine 6-phosphate [cytosol] + Pyruvate [cytosol]. N-acetyl-D-mannosamine transport via PTS  (periplasm), encoded by WP_011961859.1 or (WP_005664896.1 and WP_011961859.1).
- Phosphoenolpyruvate [cytosol] + N-Acetylmuramate [periplasm] -> N-acetylmuramate 6-phosphate [cytosol] + Pyruvate [cytosol]. N-acetylmuramate transport via PEP:Pyr PTS (periplasm), encoded by WP_005654343.1 and WP_005664896.1 and WP_011961859.1.
- N-Acetylneuraminate [periplasm] + H+ [periplasm] -> N-Acetylneuraminate [cytosol] + H+ [cytosol]. N-acetylneuraminate proton symport (periplasm), encoded by WP_005632805.1.
- O-Acetyl-L-serine [cytosol] -> O-Acetyl-L-serine [periplasm]. O-Acetyl-L-serine export via facilitated transport, encoded by WP_042594387.1.
- Acetate [periplasm] + Sodium [periplasm] <-> Acetate [cytosol] + Sodium [cytosol]. Na+/Acetate symport (periplasm), no gene assigned.
- Adenine [periplasm] + H+ [periplasm] <-> Adenine [cytosol] + H+ [cytosol]. Adenine transport via proton symport (reversible) (periplasm), encoded by WP_005694416.1.
- ATP [cytosol] + H2O [cytosol] + L-Alanine [periplasm] -> ADP [cytosol] + L-Alanine [cytosol] + H+ [cytosol] + Phosphate [cytosol]. L-alanine transport via ABC system (periplasm), encoded by WP_050838133.1.
- ATP [cytosol] + H2O [cytosol] + D-Alanyl-D-alanine [periplasm] -> ADP [cytosol] + D-Alanyl-D-alanine [cytosol] + H+ [cytosol] + Phosphate [cytosol]. D-alanyl-D-alanine (DalaDala) transport via ABC system (periplasm), encoded by WP_012054439.1 or (WP_005694258.1 and WP_012054439.1 and WP_038441344.1 and WP_040035007.1) or (WP_005647473.1 and WP_005653671.1 and WP_005694258.1 and WP_038441344.1 and WP_040035007.1).
- L-Arabinose [cytosol] + H+ [periplasm] -> H+ [cytosol] + L-Arabinose [periplasm]. L-arabinose transport via proton antiport (periplasm), encoded by WP_038440907.1.
- ATP [cytosol] + H2O [cytosol] + L-Arginine [periplasm] -> ADP [cytosol] + L-Arginine [cytosol] + H+ [cytosol] + Phosphate [cytosol]. L-arginine transport via ABC system (periplasm) (EC 3.6.3.21), encoded by (WP_005653660.1 and WP_075913090.1 and WP_105905380.1) or (WP_005653660.1 and WP_005660414.1 and WP_075913090.1 and WP_105905380.1).
- Agmatine [cytosol] + L-Arginine [periplasm] <-> L-Arginine [cytosol] + Agmatine [periplasm]. Arginine/agmatine antiport (periplasm), no gene assigned.
- Ornithine [cytosol] + L-Arginine [periplasm] <-> L-Arginine [cytosol] + Ornithine [periplasm]. Arginine/ornithine antiporter (periplasm), no gene assigned.
- Phosphoenolpyruvate [cytosol] + L-Ascorbate [periplasm] -> L-ascorbate-6-phosphate [cytosol] + Pyruvate [cytosol]. L-ascorbate transport via PEP:Pyr PTS (periplasm), encoded by WP_005664896.1 and WP_011961859.1.
- ATP [cytosol] + H2O [cytosol] + L-Asparagine [periplasm] -> ADP [cytosol] + L-Asparagine [cytosol] + H+ [cytosol] + Phosphate [cytosol]. L-asparagine transport via ABC system (periplasm), no gene assigned.
- L-Aspartate [periplasm] + 3 H+ [periplasm] -> L-Aspartate [cytosol] + 3 H+ [cytosol]. L-asparate transport via proton symport (3 H) (periplasm), encoded by WP_005648634.1 or WP_005689035.1.
- Butyrate (n-C4:0) [periplasm] + H+ [periplasm] <-> Butyrate (n-C4:0) [cytosol] + H+ [cytosol]. Butyrate transport via proton symport, reversible (periplasm), encoded by WP_015701857.1.
- ATP [cytosol] + H2O [cytosol] + Calcium [periplasm] -> ADP [cytosol] + Calcium [cytosol] + H+ [cytosol] + Phosphate [cytosol]. Calcium transport via ABC system (periplasm) (EC 3.6.3.8), no gene assigned.
- ATP [cytosol] + H2O [cytosol] + Cys-Gly [periplasm] -> ADP [cytosol] + Cys-Gly [cytosol] + H+ [cytosol] + Phosphate [cytosol]. L-Cysteinylglycine (Cys-Gly) transport via ABC system (periplasm), encoded by (WP_005694258.1 and WP_012054439.1 and WP_038441344.1 and WP_040035007.1) or (WP_005647473.1 and WP_005653671.1 and WP_005694258.1 and WP_038441344.1 and WP_040035007.1).
- Choline [periplasm] + H+ [periplasm] -> Choline [cytosol] + H+ [cytosol]. Choline transport via proton symport (periplasm), encoded by WP_105905315.1.
- Phosphoenolpyruvate [cytosol] + N,N'-diacetylchitobiose [periplasm] -> Diacetylchitobiose-6-phosphate [cytosol] + Pyruvate [cytosol]. Chitobiose transport via PEP:Pyr PTS (periplasm), encoded by WP_005664896.1.
- CO2 [periplasm] <-> CO2 [cytosol]. CO2 transporter via diffusion (periplasm), spontaneous (no gene).
- ATP [cytosol] + H2O [cytosol] + D-Carnitine [periplasm] -> ADP [cytosol] + D-Carnitine [cytosol] + H+ [cytosol] + Phosphate [cytosol]. D-carnitine transport via ABC system (periplasm), encoded by WP_005651729.1.
- D-Carnitine [periplasm] + H+ [periplasm] <-> D-Carnitine [cytosol] + H+ [cytosol]. D-carnitine outward transport (H+ antiport), no gene assigned.
- ATP [cytosol] + H2O [cytosol] + Cu2+ [periplasm] -> ADP [cytosol] + Cu2+ [cytosol] + H+ [cytosol] + Phosphate [cytosol]. Copper transport via ABC system (periplasm) (EC 3.6.3.4), encoded by WP_005650218.1.
- ATP [cytosol] + L-Cysteine [cytosol] + H2O [cytosol] -> ADP [cytosol] + H+ [cytosol] + Phosphate [cytosol] + L-Cysteine [periplasm]. L-cysteine export via ABC system (cytoplasm to periplasm) (EC 3.6.3.21), encoded by WP_050845867.1 and WP_105905384.1.
- L-Cysteine [cytosol] -> L-Cysteine [periplasm]. L-cysteine export via facilitated transport, encoded by WP_042594387.1.
- Cytidine [periplasm] + H+ [periplasm] <-> Cytidine [cytosol] + H+ [cytosol]. Cytidine transport in via proton symport (periplasm), no gene assigned.
- Dihydroxyacetone [periplasm] <-> Dihydroxyacetone [cytosol]. Dihydroxyacetone transport via facilitated diffusion (periplasm), no gene assigned.
- H+ [periplasm] + D-Lactate [periplasm] <-> H+ [cytosol] + D-Lactate [cytosol]. D-lactate transport via proton symport (periplasm), encoded by WP_105905371.1.
- H+ [periplasm] + D-Serine [periplasm] -> H+ [cytosol] + D-Serine [cytosol]. D-serine transport in via proton symport (periplasm), no gene assigned.
- Ethanol [periplasm] <-> Ethanol [cytosol]. Ethanol reversible transport via diffusion (periplasm), spontaneous (no gene).
- Formaldehyde [periplasm] <-> Formaldehyde [cytosol]. Formaldehyde transport via diffusion (periplasm), spontaneous (no gene).
- GTP [cytosol] + H2O [cytosol] + Fe2+ [periplasm] -> Fe2+ [cytosol] + GDP [cytosol] + H+ [cytosol] + Phosphate [cytosol]. Iron (II) transport via ABC system (GTP) (periplasm), encoded by WP_042593336.1.
- GTP [cytosol] + H2O [cytosol] + Fe3+ [periplasm] -> Fe3+ [cytosol] + GDP [cytosol] + H+ [cytosol] + Phosphate [cytosol]. Iron (III) transport via ABC system (GTP) (periplasm), encoded by WP_042593336.1.
- ATP [cytosol] + Enterochelin [cytosol] + H2O [cytosol] -> ADP [cytosol] + H+ [cytosol] + Phosphate [cytosol] + Enterochelin [periplasm]. Enterochelin transport2 via ABC system periplasm, no gene assigned.
- Phosphoenolpyruvate [cytosol] + D-Fructose [periplasm] -> D-Fructose 6-phosphate [cytosol] + Pyruvate [cytosol]. Fructose transport via PEP:Pyr PTS (f6p generating) (periplasm), encoded by WP_011961859.1 or (WP_005664896.1 and WP_011961859.1).
- Phosphoenolpyruvate [cytosol] + D-Fructose [periplasm] -> D-Fructose 1-phosphate [cytosol] + Pyruvate [cytosol]. D-fructose transport via PEP:Pyr PTS (periplasm), encoded by (WP_005664896.1 and WP_011961859.1 and WP_105905478.1) or (WP_011272056.1 and WP_011961859.1 and WP_105905478.1) or (WP_005664896.1 and WP_011272056.1 and WP_011961859.1 and WP_105905478.1).
- D-Fructuronate [periplasm] + H+ [periplasm] <-> D-Fructuronate [cytosol] + H+ [cytosol]. D-fructuronate transport via proton symport, reversible (periplasm), encoded by WP_105905291.1.
- L-Fucose [periplasm] + H+ [periplasm] <-> L-Fucose [cytosol] + H+ [cytosol]. L-fucose transport via proton symport (periplasm), encoded by WP_005654479.1.
- Fumarate [periplasm] + 3 H+ [periplasm] -> Fumarate [cytosol] + 3 H+ [cytosol]. Fumarate transport via proton symport (3 H) (periplasm), encoded by WP_005648634.1 or WP_005689035.1 or WP_048950205.1.
- Succinate [cytosol] + Fumarate [periplasm] <-> Fumarate [cytosol] + Succinate [periplasm]. Succinate:fumarate antiporter (periplasm), encoded by WP_005648634.1 or WP_005689035.1 or WP_048950205.1.
- 3 H+ [periplasm] + Succinate [periplasm] -> 3 H+ [cytosol] + Succinate [cytosol]. Succintate transport via proton symport (3 H) (periplasm), encoded by WP_005648634.1 or WP_005689035.1.
- ATP [cytosol] + H2O [cytosol] + Sn-Glycero-3-phosphocholine [periplasm] -> ADP [cytosol] + Sn-Glycero-3-phosphocholine [cytosol] + H+ [cytosol] + Phosphate [cytosol]. Sn-glycerol-3-phosphocholine transport via ABC system (periplasm), no gene assigned.
- ATP [cytosol] + H2O [cytosol] + Sn-Glycero-3-phospho-1-inositol [periplasm] -> ADP [cytosol] + Sn-Glycero-3-phospho-1-inositol [cytosol] + H+ [cytosol] + Phosphate [cytosol]. Sn-glycerol-3-phosphoethanolamine transport via ABC system (periplasm), no gene assigned.
- ATP [cytosol] + H2O [cytosol] + Glycerophosphoserine [periplasm] -> ADP [cytosol] + Glycerophosphoserine [cytosol] + H+ [cytosol] + Phosphate [cytosol]. Sn-glycerol-3-phosphoserine transport via ABC system (periplasm), no gene assigned.
- ATP [cytosol] + H2O [cytosol] + D-Galactose [periplasm] -> ADP [cytosol] + D-Galactose [cytosol] + H+ [cytosol] + Phosphate [cytosol]. D-galactose transport via ABC system (periplasm) (EC 3.6.3.17), encoded by (WP_005652432.1 and WP_005663072.1) or (WP_005663072.1 and WP_038440178.1) or (WP_005652432.1 and WP_005663072.1 and WP_038440178.1).
- Phosphoenolpyruvate [cytosol] + Galactitol [periplasm] -> Galactitol 1-phosphate [cytosol] + Pyruvate [cytosol]. Galactitol transport via PEP:Pyr PTS (periplasm), encoded by WP_005664896.1 and WP_011961859.1.
- Phosphoenolpyruvate [cytosol] + D-Glucosamine [periplasm] -> D-Glucosamine 6-phosphate [cytosol] + Pyruvate [cytosol]. D-glucosamine transport via PEP:Pyr PTS (periplasm), encoded by WP_011961859.1 or (WP_005664896.1 and WP_011961859.1).
- ATP [cytosol] + H2O [cytosol] + D-Glucose [periplasm] -> ADP [cytosol] + D-Glucose [cytosol] + H+ [cytosol] + Phosphate [cytosol]. D-glucose transport via ABC system (periplasm) (EC 3.6.3.17), encoded by (WP_005652432.1 and WP_005663072.1) or (WP_005663072.1 and WP_038440178.1) or (WP_005652432.1 and WP_005663072.1 and WP_038440178.1).
- D-Gluconate [periplasm] + H+ [periplasm] <-> D-Gluconate [cytosol] + H+ [cytosol]. D-gluconate transport via proton symport, reversible (periplasm), encoded by WP_105905291.1.
- Phosphoenolpyruvate [cytosol] + D-Glucose [periplasm] -> D-Glucose 6-phosphate [cytosol] + Pyruvate [cytosol]. D-glucose transport via PEP:Pyr PTS (periplasm), encoded by WP_011961859.1 or (WP_005654343.1 and WP_011961859.1) or (WP_005664896.1 and WP_011961859.1) or (WP_005654343.1 and WP_005664896.1 and WP_011961859.1).
- ATP [cytosol] + H2O [cytosol] + L-Glutamine [periplasm] -> ADP [cytosol] + L-Glutamine [cytosol] + H+ [cytosol] + Phosphate [cytosol]. L-glutamine transport via ABC system (periplasm) (EC 3.6.3.21), encoded by WP_005648452.1 or WP_050838133.1.
- 4-Aminobutanoate [cytosol] + L-Glutamate [periplasm] <-> L-Glutamate [cytosol] + 4-Aminobutanoate [periplasm]. 4-aminobutyrate/glutamate antiport (periplasm), no gene assigned.
- L-Glutamate [periplasm] + Sodium [periplasm] -> L-Glutamate [cytosol] + Sodium [cytosol]. Na+/glutamate symport (periplasm), encoded by WP_005660287.1.
- D-Glyceraldehyde [periplasm] <-> D-Glyceraldehyde [cytosol]. Glyceraldehyde facilitated diffusion (periplasm), no gene assigned.
- ATP [cytosol] + H2O [cytosol] + Glycine betaine [periplasm] -> ADP [cytosol] + Glycine betaine [cytosol] + H+ [cytosol] + Phosphate [cytosol]. Glycine betaine transport via ABC system (periplasm), encoded by WP_005651729.1.
- ATP [cytosol] + H2O [cytosol] + Glycerol 2-phosphate [periplasm] -> ADP [cytosol] + Glycerol 2-phosphate [cytosol] + H+ [cytosol] + Phosphate [cytosol]. Sn-Glycerol 2-phosphate transport via ABC system (periplasm), no gene assigned.
- Phosphate [cytosol] + Glycerol 3-phosphate [periplasm] -> Glycerol 3-phosphate [cytosol] + Phosphate [periplasm]. Glycerol-3-phosphate : phosphate antiporter (periplasm), encoded by WP_005650782.1.
- Glycolate [periplasm] + H+ [periplasm] <-> Glycolate [cytosol] + H+ [cytosol]. Glycolate transport via proton symport, reversible (periplasm), encoded by WP_105905371.1.
- Glycerol [cytosol] <-> Glycerol [periplasm]. Glycerol transport via channel (periplasm), spontaneous (no gene).
- ATP [cytosol] + Reduced glutathione [cytosol] + H2O [cytosol] -> ADP [cytosol] + H+ [cytosol] + Phosphate [cytosol] + Reduced glutathione [periplasm]. Glutathione export via ABC system (cytoplasm to periplasm), encoded by WP_050845867.1 and WP_105905384.1.
- H2O [periplasm] <-> H2O [cytosol]. H2O transport via diffusion (periplasm), spontaneous (no gene).
- Hydrogen sulfide [cytosol] -> Hydrogen sulfide [periplasm]. H2s transport (periplasm), spontaneous (no gene).
- H2 [periplasm] <-> H2 [cytosol]. Hydrogen transport diffusion (periplasm), spontaneous (no gene).
- H+ [periplasm] + Hexanoate (n-C6:0) [periplasm] <-> H+ [cytosol] + Hexanoate (n-C6:0) [cytosol]. Hexanoate transport via proton symport, reversible (periplasm), encoded by WP_015701857.1.
- ATP [cytosol] + H2O [cytosol] + L-Histidine [periplasm] -> ADP [cytosol] + H+ [cytosol] + L-Histidine [cytosol] + Phosphate [cytosol]. L-histidine transport via ABC system (periplasm) (EC 3.6.3.21), encoded by WP_050838133.1.
- H+ [periplasm] + Hypoxanthine [periplasm] -> H+ [cytosol] + Hypoxanthine [cytosol]. Hypoxanthine transport in via proton symport (periplasm), no gene assigned.
- H+ [periplasm] + L-Isoleucine [periplasm] <-> H+ [cytosol] + L-Isoleucine [cytosol]. L-isoleucine reversible transport via proton symport (periplasm), encoded by WP_105905346.1.
- ATP [cytosol] + H2O [cytosol] + KDO(2)-lipid IV(A) [cytosol] -> ADP [cytosol] + H+ [cytosol] + Phosphate [cytosol] + KDO(2)-lipid IV(A) [periplasm]. KDO(2)-lipid IV A transport via ABC system (periplasm), encoded by WP_021035541.1 or WP_105905396.1.
- L-alanine-L-glutamate [periplasm] + H+ [periplasm] -> L-alanine-L-glutamate [cytosol] + H+ [cytosol]. L-alanyl-L-glutamate transport in via proton symport (periplasm), no gene assigned.
- ATP [cytosol] + H2O [cytosol] + L-Leucine [periplasm] -> ADP [cytosol] + H+ [cytosol] + L-Leucine [cytosol] + Phosphate [cytosol]. L-leucine transport via ABC system (periplasm), encoded by WP_050838133.1.
- H+ [periplasm] + L-Leucine [periplasm] <-> H+ [cytosol] + L-Leucine [cytosol]. L-leucine reversible transport via proton symport (periplasm), encoded by WP_105905346.1.
- H+ [periplasm] + L-Lactate [periplasm] <-> H+ [cytosol] + L-Lactate [cytosol]. L-lactate reversible transport via proton symport (periplasm), encoded by WP_105905371.1.
- 3 H+ [periplasm] + L-Malate [periplasm] -> 3 H+ [cytosol] + L-Malate [cytosol]. Malate transport via proton symport (3 H) (periplasm), encoded by WP_005648634.1 or WP_005689035.1.